One subsystem of Achromobacter xylosoxidans JMCD_G1433 (cristalzucsd/Achromobacter_xylosoxidans), a genome-scale metabolic model of Achromobacter xylosoxidans: 8 reactions and 18 genes.
The model file names no subsystems; reactions are grouped by the subsystem or pathway that their identifiers have in BiGG, VMH, KEGG or MetaCyc, so a group may be only a fragment of its pathway.

1. Glycolaldehyde dehydrogenase, EC 1.2.1.21
   NAD+ + H2O + Glycolaldehyde -> 2 H+ + Glycolate + NADH  (cytoplasm)
   Genes: fig|222.467.peg.2901 or fig|222.467.peg.5280 or fig|222.467.peg.5280 or fig|222.467.peg.5280 or fig|222.467.peg.6818 or fig|222.467.peg.7407 or fig|222.467.peg.4132 or fig|222.467.peg.4767

2. Formyltetrahydrofolate deformylase, EC 3.5.1.10
   10-Formyltetrahydrofolate + H2O -> H+ + 5,6,7,8-Tetrahydrofolate + Formate  (cytoplasm)
   Genes: fig|222.467.peg.6018

3. Glycine Cleavage System, EC 1.4.4.2, 1.8.1.4, 2.1.2.10
   NAD+ + 5,6,7,8-Tetrahydrofolate + Glycine -> Ammonium + 5,10-Methylenetetrahydrofolate + NADH + CO2  (cytoplasm)
   Genes: (fig|222.467.peg.6674 and fig|222.467.peg.201 and fig|222.467.peg.270 and fig|222.467.peg.563 and fig|222.467.peg.4245) or (fig|222.467.peg.3890 and fig|222.467.peg.3888 and fig|222.467.peg.3889)

4. Methylenetetrahydrofolate dehydrogenase (NADP), EC 1.5.1.5
   NADP+ + 5,10-Methylenetetrahydrofolate <-> 5,10-Methenyltetrahydrofolate + NADPH  (cytoplasm)
   Genes: fig|222.467.peg.264

5. Methenyltetrahydrofolate cyclohydrolase, EC 3.5.4.9, 1.5.1.15
   H2O + 5,10-Methenyltetrahydrofolate <-> 10-Formyltetrahydrofolate + H+  (cytoplasm)
   Genes: fig|222.467.peg.264

6. Tetrahydrofolate aminomethyltransferase, EC 2.1.2.10
   H2O + 5,10-Methenyltetrahydrofolate -> H+ + 5-Formyltetrahydrofolate  (cytoplasm)
   Genes: fig|222.467.peg.3890

7. Aminomethyltransferase, EC 2.1.2.10
   H+ + 5-Formyltetrahydrofolate -> H2O + 5,10-Methenyltetrahydrofolate  (cytoplasm)
   Genes: fig|222.467.peg.3890 or fig|222.467.peg.4533

8. 5,10-methylenetetrahydrofolate reductase (NADH), EC 1.5.1.20
   2 H+ + 5,10-Methylenetetrahydrofolate + NADH -> 5-Methyltetrahydrofolate + NAD+  (cytoplasm)
   Genes: fig|222.467.peg.4541

Subsystem: Folate Metabolism